One subsystem of Generated from BioCyc Pathway/Genome Database (bernardnguyen/RetSynth), a genome-scale metabolic model of an organism or community that the file does not name: 10 reactions and 2 genes.

reaction | equation | compartment | EC | gene rule | PMID
RXN66-498 | docosahexaenoate + oxygen => 17R-hydroperoxydocosahexaenoate | CCO-CYTOSOL | 1.13.11.- | HS01115 | -
RXN-16207 | 17R-hydroperoxydocosahexaenoate + NADPH + H+ => 17R-hydroxydocosahexaenoate + NADP+ + H2O | CCO-CYTOSOL | 1.11.1.- | - | -
RXN66-503 | 17R-hydroxydocosahexaenoate + oxygen => 4S-hydroperoxy,17R-hydroxydocosahexaenoate | CCO-CYTOSOL | 1.13.11.- | HS00336 | -
RXN66-504 | 4S-hydroperoxy,17R-hydroxydocosahexaenoate => 4,5-epoxy-17R-hydroxy-docosahexaenoate + H2O | CCO-CYTOSOL | 4.2.1.- | - | -
RXN66-506 | 4,5-epoxy-17R-hydroxy-docosahexaenoate + H2O => aspirin triggered resolvin D4 | CCO-CYTOSOL | 3.3.2.- | - | -
RXN66-505 | 4,5-epoxy-17R-hydroxy-docosahexaenoate + H2O => aspirin triggered resolvin D3 | CCO-CYTOSOL | 3.3.2.- | - | -
RXN66-499 | 17R-hydroxydocosahexaenoate + oxygen => 7S-hydroperoxy,17R-hydroxy-docosahexaenoate | CCO-CYTOSOL | 1.13.11.- | HS00336 | -
RXN66-500 | 7S-hydroperoxy,17R-hydroxy-docosahexaenoate => 7(8)-epoxy-17R-hydroxy-docosahexaenoate + H2O | CCO-CYTOSOL | 4.2.1.- | - | -
RXN66-501 | 7(8)-epoxy-17R-hydroxy-docosahexaenoate + H2O => aspirin triggered resolvin D1 | CCO-CYTOSOL | 3.3.2.- | - | -
RXN66-502 | 7(8)-epoxy-17R-hydroxy-docosahexaenoate + H2O => aspirin triggered resolvin D2 | CCO-CYTOSOL | 3.3.2.- | - | -

Genes: HS01115, HS00336

Subsystem: aspirin triggered resolvin D biosynthesis